Nucleotide interconversion in Staphylococcus lugdunensis HKU09 01
Subsystem of AGORA2 Staphylococcus lugdunensis HKU09 01, a genome-scale metabolic model of Staphylococcus lugdunensis HKU09 01, version 2.01. It holds 68 reactions and 39 genes.

reaction | equation | compartment | EC | gene rule | PMID
23PDE2: 2,3-Cyclic UMP 3-nucleotidohydrolase | 2,3-cyclic UMP(1-) + H2O -> 3-UMP(2-) + H+ | cytosol | 3.1.4.16 | g.3016.peg.1611 or g.3016.peg.987 | -
23PDE4: 2,3-Cyclic CMP 3-nucleotidohydrolase | 2,3-Cyclic CMP + H2O -> 3-cmp + H+ | cytosol | 3.1.4.16 | g.3016.peg.987 or g.3016.peg.1611 | -
23PDE7: 2,3-Cyclic AMP 3-nucleotidohydrolase | 2,3-Cyclic AMP + H2O -> 3-AMP(2-) + H+ | cytosol | 3.1.4.16 | g.3016.peg.1611 or g.3016.peg.987 | -
23PDE9: 2,3-Cyclic GMP 3-nucleotidohydrolase | 2,3-Cyclic GMP + H2O -> 3-GMP + H+ | cytosol | 3.1.4.16 | g.3016.peg.1611 or g.3016.peg.987 | -
ADK1: Adenylate Kinase | AMP + ATP <-> 2 ADP | cytosol | 2.7.4.3 | 698737.3.784_17.peg | -
ADK3: Adentylate Kinase (GTP) | AMP + GTP <-> ADP + GDP | cytosol | 2.7.4.10, 2.7.4.4 | 698737.3.784_17.peg | -
ADNCYC: Adenylate Cyclase | ATP -> 3,5-cyclic AMP(1-) + Diphosphate | cytosol | 4.6.1.1 | g.3016.peg.758 or g.3016.peg.758 | -
ADNK1: Adenosine Kinase | Adenosine + ATP -> ADP + AMP + H+ | cytosol | 2.7.1.20, 2.7.1.74 | g.3016.peg.448 | -
ADPRDP: ADPribose Diphosphatase | ADPribose + H2O -> AMP + 2 H+ + alpha-D-Ribose 5-phosphate | cytosol | 3.6.1.13 | g.3016.peg.108 | -
ADSELK: Adenylyl-Selenate Kinase | Adenylylselenate + ATP -> 3-Phosphoadenylylselenate + ADP + H+ | cytosol | 2.7.1.25 | 698737.3.peg.354 | -
BPNT: 3, 5-Bisphosphate Nucleotidase | H2O + adenosine 3,5-bismonophosphate(4-) -> AMP + phosphate | cytosol | 3.1.3.7, 3.1.3.97 | - | -
CYTDK1: ATPcytidine 5-Phosphotransferase | ATP + Cytidine -> ADP + CMP + H+ | cytosol | 2.7.1.213, 2.7.1.48 | g.3016.peg.684 | -
CYTDK2: cytidine kinase (GTP) | Cytidine + GTP -> CMP + GDP + H+ | cytosol | 2.7.1.213, 2.7.1.48 | g.3016.peg.684 | -
CYTK1: Cytidylate Kinase (CMP) | ATP + CMP <-> ADP + CDP | cytosol | 2.7.4.14, 2.7.4.25 | g.3016.peg.216 | -
ADK5: adenylate kinase (CTP) | AMP + CTP <-> ADP + CDP | cytosol | - | 698737.3.784_17.peg | -
NDPK3: Nucleoside-Diphosphate Kinase (ATP:CDP) | ATP + CDP <-> ADP + CTP | cytosol | 2.7.4.6 | g.3016.peg.24 | -
RNTR3: ribonucleoside-triphosphate reductase (CTP) | CTP + Reduced thioredoxin -> dCTP + H2O + Oxidized thioredoxin | cytosol | 1.17.4.2 | g.3016.peg.1339 | -
ADK8: adenylate kinase (dCTP) | AMP + dCTP <-> ADP + dCDP | cytosol | - | 698737.3.784_17.peg | -
CYTK2: Cytidylate Kinase (dCMP) | ATP + dCMP <-> ADP + dCDP | cytosol | 2.7.4.13, 2.7.4.14, 2.7.4.25 | g.3016.peg.216 | -
NDPK7: Nucleoside-Diphosphate Kinase (ATP:dCDP) | ATP + dCDP <-> ADP + dCTP | cytosol | 2.7.4.6 | g.3016.peg.24 | -
RNDR3: Ribonucleoside-Diphosphate Reductase (CDP) | CDP + Reduced thioredoxin -> dCDP + H2O + Oxidized thioredoxin | cytosol | 1.17.4.1 | g.3016.peg.1895 and g.3016.peg.1835 and g.3016.peg.1073 | -
DADNK: Deoxyadenosine Kinase | ATP + 2-deoxyadenosine -> ADP + dAMP(2-) + H+ | cytosol | 2.7.1.145, 2.7.1.74, 2.7.1.76 | g.3016.peg.1570 and g.3016.peg.1726 | -
r0345: ATP:AMP Phosphotransferase Ec:2.7.4.11 | ATP + dAMP(2-) <-> ADP + dADP | cytosol | 2.7.4.11 | g.3016.peg.2203 | -
ADK7: adenylate kinase (dATP) | AMP + dATP <-> ADP + dADP | cytosol | - | 698737.3.784_17.peg | -
GK2: guanylate kinase (GMPdATP) | dATP + GMP <-> dADP + GDP | cytosol | 2.7.4.8 | g.3016.peg.877 | -
NDPK8: Nucleoside-Diphosphate Kinase (ATP:dADP) | ATP + dADP <-> ADP + dATP | cytosol | 2.7.4.6 | g.3016.peg.24 | -
DURIK1: Deoxyuridine Kinase (ATP:Deoxyuridine) | ATP + Deoxyuridine -> ADP + dUMP + H+ | cytosol | 2.7.1.145, 2.7.1.21 | g.3016.peg.2274 | -
TMDS: Thymidylate Synthase | dUMP + 5,10-Methylenetetrahydrofolate -> 7,8-Dihydrofolate + dTMP | cytosol | 2.1.1.45 | 698737.3.1458_20.peg | -
DTMPK: DTMP Kinase | ATP + dTMP -> ADP + dTDP | cytosol | 2.7.4.12, 2.7.4.13, 2.7.4.9 | g.3016.peg.1165 | -
ADK10: adenylate kinase (dTTP) | AMP + dTTP <-> ADP + dTDP | cytosol | - | 698737.3.784_17.peg | -
NDPK4: Nucleoside-Diphosphate Kinase (ATP:dTDP) | ATP + dTDP <-> ADP + dTTP | cytosol | 2.7.4.6 | g.3016.peg.24 | -
URIDK3: ATP:dUMP Phosphotransferase | ATP + dUMP <-> ADP + dUDP | cytosol | 3.2.1.18 | g.3016.peg.877 | -
ADK11: adenylate kinase (dUTP) | AMP + dUTP <-> ADP + dUDP | cytosol | - | 698737.3.784_17.peg | -
NDPK6: Nucleoside-Diphosphate Kinase (ATP:dUDP) | ATP + dUDP <-> ADP + dUTP | cytosol | 2.7.4.6 | g.3016.peg.24 | -
DURIPP: Deoxyuridine Phosphorylase | Deoxyuridine + phosphate <-> 2-Deoxy-D-ribose 1-phosphate + uracil | cytosol | 2.4.2.1, 2.4.2.2, 2.4.2.3, 2.4.2.4 | g.3016.peg.2292 or g.3016.peg.2350 | -
GNNUC: Guanosine ribohydrolase | Guanosine + H2O -> Guanine + D-ribose | cytosol | 3.2.2.1 | g.3016.peg.926 or g.3016.peg.2304 | -
INSH: Inosine hydrolase | H2O + Inosine -> Hypoxanthine + D-ribose | cytosol | 3.2.2.8 | g.3016.peg.926 or g.3016.peg.2304 | -
NDPK1: Nucleoside-Diphosphate Kinase (ATP:GDP) | ATP + GDP <-> ADP + GTP | cytosol | 2.7.4.6 | g.3016.peg.24 | -
NDPK2: Nucleoside-Diphosphate Kinase (ATP:UDP) | ATP + UDP <-> ADP + UTP | cytosol | 2.7.4.6 | 698737.3.1376_16.peg | -
CTPS1: CTP Synthase (NH3) | ATP + Ammonium + UTP -> ADP + CTP + 2 H+ + phosphate | cytosol | 6.3.4.2 | g.3016.peg.2416 or g.3016.peg.972 | -
CYTDK4: UTPcytidine 5-phosphotransferase | Cytidine + UTP -> CMP + H+ + UDP | cytosol | 2.7.1.48 | g.3016.peg.684 | -
RNTR4: ribonucleoside-triphosphate reductase (UTP) | Reduced thioredoxin + UTP -> dUTP + H2O + Oxidized thioredoxin | cytosol | 1.17.4.2 | g.3016.peg.1339 | -
UTPATPT: Uridine triphosphate:AMP phosphotransferase | AMP + UTP <-> ADP + UDP | cytosol | 2.7.4.10 | 698737.3.784_17.peg | -
PUNP1: Purine-Nucleoside Phosphorylase (Adenosine) | Adenosine + phosphate <-> Adenine + alpha-D-Ribose 1-phosphate | cytosol | 2.4.2.1 | g.3016.peg.2292 | -
PUNP7: Purine-Nucleoside Phosphorylase (Xanthosine) | phosphate + xanthosine <-> alpha-D-Ribose 1-phosphate + Xanthine | cytosol | 2.4.2.-, 2.4.2.1 | g.3016.peg.2292 | -
RNDR1: Ribonucleoside-Diphosphate Reductase (ADP) | ADP + Reduced thioredoxin -> dADP + H2O + Oxidized thioredoxin | cytosol | 1.17.4.1 | g.3016.peg.1895 and g.3016.peg.1835 and g.3016.peg.1073 | -
RNDR2: Ribonucleoside-Diphosphate Reductase (GDP) | GDP + Reduced thioredoxin -> dGDP + H2O + Oxidized thioredoxin | cytosol | 1.17.4.1 | g.3016.peg.1895 and g.3016.peg.1835 and g.3016.peg.1073 | -
ADK9: adenylate kinase (dGTP) | AMP + dGTP <-> ADP + dGDP | cytosol | - | 698737.3.784_17.peg | -
DGK1: Deoxyguanylate Kinase (dGMP:ATP) | ATP + dGMP <-> ADP + dGDP | cytosol | 2.7.4.12, 2.7.4.13, 2.7.4.8 | g.3016.peg.877 or g.3016.peg.877 | -
NDPK5: Nucleoside-Diphosphate Kinase (ATP:dGDP) | ATP + dGDP <-> ADP + dGTP | cytosol | 2.7.4.6 | g.3016.peg.24 | -
NTPTP1: Nucleoside triphosphate tripolyhydrolase | dGTP + H2O -> Deoxyguanosine + triphosphate(5-) | cytosol | 3.1.5.1 | g.3016.peg.1220 | -
r0456: ATP:Deoxyguanosine 5-Phosphotransferase | ATP + Deoxyguanosine -> ADP + dGMP + H+ | cytosol | 2.7.1.113 | (g.3016.peg.1726 and g.3016.peg.1570) or g.3016.peg.1726 | -
ADK2: adenylate kinase (Inorganic triphosphate) | AMP + triphosphate(5-) <-> ADP + Diphosphate | cytosol | 2.7.4.3 | g.3016.peg.2203 | -
RNDR4: Ribonucleoside-Diphosphate Reductase (UDP) | Reduced thioredoxin + UDP -> dUDP + H2O + Oxidized thioredoxin | cytosol | 1.17.4.1 | g.3016.peg.1835 and g.3016.peg.1895 and g.3016.peg.1073 | -
RNTR1: ribonucleoside-triphosphate reductase (ATP) | ATP + Reduced thioredoxin -> dATP + H2O + Oxidized thioredoxin | cytosol | 1.17.4.2 | g.3016.peg.1339 | -
RNTR2: ribonucleoside-triphosphate reductase (GTP) | GTP + Reduced thioredoxin -> dGTP + H2O + Oxidized thioredoxin | cytosol | 1.17.4.2 | g.3016.peg.1339 | -
SADT: Sulfate Adenylyltransferase | ATP + H+ + sulfate -> 5-adenylyl sulfate(2-) + Diphosphate | cytosol | 2.7.7.4 | 698737.3.1982_11.peg or 698737.3.485_11.peg or 698737.3.487_4.peg | -
ADSK: Adenylyl-Sulfate Kinase | 5-adenylyl sulfate(2-) + ATP -> ADP + H+ + Phosphoadenosine phosphosulfate | cytosol | 2.7.1.25 | 698737.3.354.peg | -
TMDK1: Thymidine Kinase (ATP:Thymidine) | ATP + Thymidine -> ADP + dTMP + H+ | cytosol | 2.7.1.145, 2.7.1.21 | g.3016.peg.2274 | -
UMPK: UMP Kinase | ATP + UMP <-> ADP + UDP | cytosol | 2.7.4.14, 2.7.4.22, 2.7.4.4 | 698737.3.peg.1578 | -
XTSNH: Xanthosine hydrolase | H2O + xanthosine -> D-ribose + Xanthine | cytosol | 3.2.2.8 | g.3016.peg.926 or g.3016.peg.2304 | -
ADSS: Adenylosuccinate Synthase | L-aspartate + GTP + IMP -> N6-(1,2-Dicarboxyethyl)-AMP + GDP + 2 H+ + phosphate | cytosol | 6.3.4.4 | 698737.3.2482.peg | -
CYTDK3: ITPcytidine 5-phosphotransferase | Cytidine + ITP(3-) -> CMP + H+ + IDP(3-) | cytosol | 2.7.4.14 | g.3016.peg.216 | -
NDPK9: Nucleoside-Diphosphate Kinase (ATP:IDP) | ATP + IDP(3-) <-> ADP + ITP(3-) | cytosol | 2.7.4.6 | g.3016.peg.24 | -
GK1: Guanylate Kinase (GMP:ATP) | ATP + GMP <-> ADP + GDP | cytosol | 2.7.4.8 | g.3016.peg.877 or g.3016.peg.877 | -
GMPR: GMP Reductase | GMP + 2 H+ + NADPH -> IMP + NADP+ + Ammonium | cytosol | 1.7.1.7 | 698737.3.1501.peg | -
IMPD: IMP Dehydrogenase | H2O + IMP + NAD+ -> H+ + NADH + Xanthosine 5-phosphate | cytosol | 1.1.1.205 | 698737.3.155_19.peg or 698737.3.2393_19.peg | -
GMPS2: GMP Synthase | ATP + L-glutamine + H2O + Xanthosine 5-phosphate -> AMP + L-glutamate + GMP + 2 H+ + Diphosphate | cytosol | 6.3.5.2 | 698737.3.2394_17.peg | -